One subsystem of Gut microbiome atlas model msp_1191c, a genome-scale metabolic model of Atopobium parvulum (metagenomic species pangenome msp_1191c): 4 reactions.
The model file names no subsystems; reactions are grouped by the subsystem or pathway that their identifiers have in BiGG, VMH, KEGG or MetaCyc, so a group may be only a fragment of its pathway.

1. Glutathione:hydrogen-peroxide oxidoreductase, EC 1.11.1.9
   H2O2 + 2 GSH -> 2 H2O + Oxidized glutathione  (cytosol)

2. glutathione hydralase (periplasmic), EC 2.3.2.2, 3.4.11.4
   H2O + GSH <-> L-Glutamate + Cys-Gly  (cytosol)

3. membrane alanyl aminopeptidase, EC 3.4.11.2, 3.4.11.1, 3.4.11.23, 3.4.13.3
   H2O + Cys-Gly <-> Glycine + L-Cysteine  (cytosol)

4. S-adenosylmethioninamine:cadaverine 3-aminopropyltransferase, EC 2.5.1.16
   S-Adenosylmethioninamine + Cadaverine -> H+ + 5-Methylthioadenosine + Aminopropylcadaverine  (cytosol)

Subsystem: Glutathione metabolism